Porphyrin and chlorophyll metabolism in an organism or community that the file does not name
Subsystem of Opt208964_1_SEED_model (binfalse/BiVeS-SBML), a genome-scale metabolic model of an organism or community that the file does not name. It holds 46 reactions and 34 genes.
The model file names no subsystems; reactions are grouped by the subsystem or pathway that their identifiers have in BiGG, VMH, KEGG or MetaCyc, so a group may be only a fragment of its pathway.

- 5-Aminolevulinate ⇌ L-Glutamate1-semialdehyde in the cytosol. (S)-4-Amino-5-oxopentanoate 4,5-aminomutase (EC 5.4.3.8), encoded by 0000000.0.peg.3976.
- H+ + L-Glutamyl-tRNA-Glu + NADPH ⇌ NADP + tRNA-Glu + L-Glutamate1-semialdehyde in the cytosol. L-glutamate-semialdehyde: NADP+ (EC 1.2.1.70), encoded by 0000000.0.peg.4665.
- H+ + ATP + tRNA-Glu + L-Glutamate → AMP + L-Glutamyl-tRNA-Glu + PPi in the cytosol. L-Glutamate:tRNA(Glu) ligase (AMP-forming) (EC 6.1.1.24), encoded by 0000000.0.peg.3134.
- Cobalt-precorrin 3 + S-Adenosyl-L-methionine ⇌ H+ + S-Adenosyl-homocysteine + Cobalt-precorrin 4 in the cytosol. precorrin-3B C17-methyltransferase (EC 2.1.1.131), encoded by 0000000.0.peg.2903.
- UroporphyrinogenIII + 2 S-Adenosyl-L-methionine ⇌ 2 H+ + 2 S-Adenosyl-homocysteine + Precorrin 2 in the cytosol. S-Adenosyl-L-methionine:uroporphyrin-III C-methyltransferase (EC 2.1.1.107), encoded by 0000000.0.peg.1779.
- Precorrin 4 + S-Adenosyl-L-methionine ⇌ H+ + S-Adenosyl-homocysteine + Precorrin 5 in the cytosol. S-adenosyl-L-methionine:precorrin-4 C11 methyltransferase (EC 2.1.1.133), encoded by 0000000.0.peg.2948.
- Precorrin 6B + 2 S-Adenosyl-L-methionine ⇌ 2 H+ + Precorrin 8 + 2 S-Adenosyl-homocysteine + CO2 in the cytosol. S-Adenosyl-L-methionine:1-precorrin-6Y C5,15-methyltransferase (EC 2.1.1.132), encoded by 0000000.0.peg.2907.
- Cobalt-precorrin 5B + S-Adenosyl-L-methionine ⇌ Cobalt-precorrin 6 + H+ + S-Adenosyl-homocysteine in the cytosol. rxn07587 (EC 2.1.1.195), encoded by 0000000.0.peg.2908.
- Precorrin 3B + S-Adenosyl-L-methionine ⇌ 2 H+ + Precorrin 4 + S-Adenosyl-homocysteine in the cytosol. S-Adenosyl-L-methionine:precorrin-3B C17-methyltransferase (EC 2.1.1.131), encoded by 0000000.0.peg.2903.
- Cobalt-precorrin 7 + S-Adenosyl-L-methionine ⇌ S-Adenosyl-homocysteine + CO2 + Cobalt-precorrin 8 in the cytosol. rxn07589 (EC 2.1.1.196), encoded by 0000000.0.peg.2907.
- H+ + Precorrin 2 + S-Adenosyl-L-methionine ⇌ S-Adenosyl-homocysteine + Precorrin 3A in the cytosol. S-Adenosyl-L-methionine:precorrin-4 C20-methyltransferase (EC 2.1.1.130), encoded by 0000000.0.peg.2904.
- Cobalt-precorrin 4 + S-Adenosyl-L-methionine ⇌ S-Adenosyl-homocysteine + Cobalt-precorrin 5 in the cytosol. cobalt-precorrin-4 methyltransferase (EC 2.1.1.133), encoded by 0000000.0.peg.2948.
- Cobalt-precorrin 6B + S-Adenosyl-L-methionine ⇌ Cobalt-precorrin 7 + H+ + S-Adenosyl-homocysteine in the cytosol. rxn07588 (EC 2.1.1.-, 2.1.1.132), encoded by 0000000.0.peg.2907.
- H2O + Cobalt-precorrin 5 ⇌ Cobalt-precorrin 5B + H+ + Acetaldehyde in the cytosol. rxn07586 (EC 3.7.1.12), encoded by 0000000.0.peg.2903.
- Cobalt-precorrin 8 ⇌ Cobyrinate in the cytosol. precorrin-8X methylmutase (EC 5.4.1.2), encoded by 0000000.0.peg.2905.
- 2 ATP + 2 H2O + 2 L-Glutamine + Cobyrinate ⇌ 2 H+ + 2 Phosphate + Cob(II)yrinate diamide + 2 L-Glutamate + 2 ADP in the cytosol. rxn06979 (EC 6.3.1.-), encoded by 0000000.0.peg.1274.
- 4 ATP + 4 H2O + Adenosyl cobyrinate diamide + 4 L-Glutamine ⇌ 4 H+ + Adenosylcobyric acid + 4 Phosphate + 4 L-Glutamate + 4 ADP in the cytosol. adenosylcobyric acid synthase (glutamine-hydrolysing) (EC 6.3.5.10), encoded by 0000000.0.peg.1278.
- ATP + Adenosylcobyric acid + (R)-1-Aminopropan-2-yl phosphate ⇌ 2 H+ + Phosphate + Adenosyl cobinamide phosphate + ADP in the cytosol. adenosylcobyric acid:(R)-1-aminopropan-2-yl phosphate ligase (EC 6.3.1.10), encoded by 0000000.0.peg.1276.
- H+ + Adenosyl cobinamide phosphate + GTP ⇌ Adenosylcobinamide-GDP + PPi in the cytosol. Adenosyl cobinamide phosphate guanyltransferase (EC 2.7.7.62), encoded by 0000000.0.peg.1279.
- Adenosylcobinamide-GDP + alpha-Ribazole ⇌ GMP + Calomide in the cytosol. Adenosylcobalamin 5'-phosphate synthase (EC 2.7.8.26), encoded by 0000000.0.peg.1282.
- ATP + Cbl_c ⇌ Triphosphate + Calomide in the cytosol. cob(I)alamin adenosyltransferase (EC 2.5.1.17), encoded by 0000000.0.peg.1273 or 0000000.0.peg.4399.
- ATP + Cob(I)yrinate diamide ⇌ Adenosyl cobyrinate diamide + Triphosphate in the cytosol. ATP:cob(I)yrinic acid-a,c-diamide Cobeta-adenosyltransferase (EC 2.5.1.17), encoded by 0000000.0.peg.1273 or 0000000.0.peg.4399.
- ATP + Cobinamide ⇌ Adenosyl cobinamide + Triphosphate in the cytosol. ATP:cobinamide Cobeta-adenosyltransferase (EC 2.5.1.17), encoded by 0000000.0.peg.1273 or 0000000.0.peg.4399.
- Adenosyl cobinamide + GTP ⇌ H+ + Adenosyl cobinamide phosphate + GDP in the cytosol. rxn04413 (EC 2.7.1.156), encoded by 0000000.0.peg.1279.
- ATP + Adenosyl cobinamide ⇌ H+ + Adenosyl cobinamide phosphate + ADP in the cytosol. Adenosyl cobinamide kinase (EC 2.7.1.156), encoded by 0000000.0.peg.1279.
- ATP + Adenosylcobyric acid + 1-Aminopropan-2-ol ⇌ H+ + Phosphate + Adenosyl cobinamide + ADP in the cytosol. adenosylcobyric acid:(R)-1-aminopropan-2-ol ligase (ADP-forming) (EC 6.3.1.10), encoded by 0000000.0.peg.1276.
- 2 Cob(II)yrinate diamide + FMNH2 ⇌ 2 H+ + FMN + 2 Cob(I)yrinate diamide in the cytosol. cob(II)yrinic acid-a,c-diamide:FMN oxidoreductase (EC 1.16.8.1), encoded by 0000000.0.peg.1275.
- Cobalt-precorrin 6 + H+ + NADPH ⇌ NADP + Cobalt-precorrin 6B in the cytosol. precorrin-6A reductase (EC 1.3.1.54), encoded by 0000000.0.peg.2909.
- H+ + Precorrin 8 ⇌ Hydrogenobyrinate in the cytosol. Precorrin 8X 11,12-methylmutase (EC 5.4.1.2), encoded by 0000000.0.peg.2905.
- NAD + Precorrin 2 ⇌ H+ + NADH + Sirohydrochlorin in the cytosol. S-Adenosyl-L-methionine:uroporphyrin-III C-methyltransferase (EC 1.3.1.76), encoded by 0000000.0.peg.1779.
- 2 H+ + Siroheme ⇌ Sirohydrochlorin + Fe2+ in the cytosol. S-Adenosyl-L-methionine:uroporphyrin-III C-methyltransferase (EC 4.99.1.4), encoded by 0000000.0.peg.2611.
- Fe2+ + Protoporphyrin ⇌ Heme_c + 2 H+ in the cytosol. Protoporphyrin ferro-lyase (EC 4.99.1.1), encoded by 0000000.0.peg.4654.
- Heme_c + H2O + Farnesyldiphosphate ⇌ PPi + hemeO in the cytosol. Heme O synthase (EC 2.5.1.-), encoded by 0000000.0.peg.113 or 0000000.0.peg.1322.
- 4 H+ + 4 Fe2+ + O2 ⇌ 4 fe3 + 2 H2O in the cytosol. Fe(II):oxygen oxidoreductase (EC 1.16.3.1), encoded by 0000000.0.peg.963.
- 4 H+ + UroporphyrinogenI ⇌ CoproporphyrinogenI + 4 CO2 in the cytosol. Uroporphyrinogen I carboxy-lyase (EC 4.1.1.37), encoded by 0000000.0.peg.5031.
- 2 5-Aminolevulinate → H+ + 2 H2O + Porphobilinogen in the cytosol. 5-Aminolevulinate hydro-lyase(adding 5-aminolevulinate and (EC 4.2.1.24), encoded by 0000000.0.peg.5240.
- H2O + 4 Porphobilinogen → 4 NH3 + Hydroxymethylbilane in the cytosol. Porphobilinogen ammonia-lyase (polymerizing) (EC 4.3.1.8), encoded by 0000000.0.peg.5257.
- Hydroxymethylbilane ⇌ UroporphyrinogenIII + H2O in the cytosol. Hydroxymethylbilane hydro-lyase(cyclizing) (EC 4.2.1.75), encoded by 0000000.0.peg.5256.
- UroporphyrinogenIII + 4 H+ ⇌ CoproporphyrinogenIII + 4 CO2 in the cytosol. Uroporphyrinogen-III carboxy-lyase (EC 4.1.1.37), encoded by 0000000.0.peg.5031.
- CoproporphyrinogenIII + 2 S-Adenosyl-L-methionine ⇌ 2 5'-Deoxyadenosine + 2 L-Methionine + 2 CO2 + ProtoporphyrinogenIX in the cytosol. coproporphyrinogen-III:S-adenosyl-L-methionine (EC 1.3.99.22), encoded by 0000000.0.peg.1547.
- 3 O2 + 2 ProtoporphyrinogenIX ⇌ 6 H2O + 2 Protoporphyrin in the cytosol. Protoporphyrinogen-IX:oxygen oxidoreductase (EC 1.3.3.4), encoded by 0000000.0.peg.0.
- 2 H+ + CoproporphyrinogenIII + O2 ⇌ 2 H2O + 2 CO2 + ProtoporphyrinogenIX in the cytosol. Coproporphyrinogen:oxygen oxidoreductase(decarboxylating) (EC 1.3.3.3), encoded by 0000000.0.peg.24.
- Dimethylbenzimidazole + Nicotinate ribonucleotide ⇌ H+ + Niacin + alpha-Ribazole 5'-phosphate in the cytosol. Nicotinate-nucleotide:dimethylbenzimidazole (EC 2.4.2.21), encoded by 0000000.0.peg.1280.
- H2O + alpha-Ribazole 5'-phosphate → H+ + alpha-Ribazole + Phosphate in the cytosol. alpha-ribazole 5-phosphate phosphatase (EC 3.1.3.73), encoded by 0000000.0.peg.1281.
- H+ + L-Threonine phosphate → CO2 + (R)-1-Aminopropan-2-yl phosphate in the cytosol. L-threonine-O-3-phosphate carboxy-lyase (EC 4.1.1.81), encoded by 0000000.0.peg.1277.
- NADP + Precorrin 6B ⇌ Precorrin 6A + H+ + NADPH in the cytosol. precorrin-6Y:NADP+ oxidoreductase (EC 1.3.1.54), encoded by 0000000.0.peg.2909.

Genes: 0000000.0.peg.0, 0000000.0.peg.3976, 0000000.0.peg.1547, 0000000.0.peg.1779, 0000000.0.peg.2905, 0000000.0.peg.2903, 0000000.0.peg.1273, 0000000.0.peg.4399, 0000000.0.peg.24, 0000000.0.peg.5031, 0000000.0.peg.1278, 0000000.0.peg.2948, 0000000.0.peg.1279, 0000000.0.peg.5256, 0000000.0.peg.1275, 0000000.0.peg.2907, 0000000.0.peg.5240, 0000000.0.peg.1276, 0000000.0.peg.1282, 0000000.0.peg.2908, 0000000.0.peg.4654, 0000000.0.peg.3134, 0000000.0.peg.4665, 0000000.0.peg.1280, 0000000.0.peg.2904, 0000000.0.peg.2909, 0000000.0.peg.5257, 0000000.0.peg.1274, 0000000.0.peg.1277, 0000000.0.peg.963, 0000000.0.peg.1281, 0000000.0.peg.2611, 0000000.0.peg.113, 0000000.0.peg.1322